KBase model GCF_000269945.1: One carbon pool by folate
Organism: Lactococcus garvieae Lg2
7 reactions and 5 genes.
The model file names no subsystems; reactions are grouped by the subsystem or pathway that their identifiers have in BiGG, VMH, KEGG or MetaCyc, so a group may be only a fragment of its pathway.

reaction | equation | compartment | EC | gene rule | PMID
5,10-methylenetetrahydrofolate:NADP+ oxidoreductase | NADP + 5-10-Methylenetetrahydrofolate ⇌ NADPH + 5-10-Methenyltetrahydrofolate | cytosol | 1.5.1.5 | LCGL_RS12935 | -
5,10-Methenyltetrahydrofolate 5-hydrolase(decyclizing) | H2O + 5-10-Methenyltetrahydrofolate ⇌ H+ + 10-Formyltetrahydrofolate | cytosol | 3.5.4.9 | LCGL_RS13685 or LCGL_RS12935 | -
Formate:tetrahydrofolate ligase (ADP-forming) | ATP + Formate + Tetrahydrofolate ⇌ ADP + Phosphate + 10-Formyltetrahydrofolate | cytosol | 6.3.4.3 | LCGL_RS13685 | -
5-Formyltetrahydrofolate cyclo-ligase (ADP-forming) | ATP + 5-Formyltetrahydrofolate → ADP + Phosphate + 5-10-Methenyltetrahydrofolate | cytosol | 6.3.3.2 | LCGL_RS10465 | -
5,6,7,8-Tetrahydrofolate:NADP+ oxidoreductase | NADP + Tetrahydrofolate ⇌ NADPH + H+ + Dihydrofolate | cytosol | 1.5.1.3 | LCGL_RS14100 and LCGL_RS14995 | -
Dihydrofolate:NADP+ oxidoreductase | NADP + Dihydrofolate ⇌ NADPH + H+ + Folate | cytosol | 1.5.1.3 | LCGL_RS14100 and LCGL_RS14995 | -
5-methyltetrahydrofolate:NAD+ oxidoreductase | NADH + H+ + 5-10-Methylenetetrahydrofolate → NAD + 5-Methyltetrahydrofolate | cytosol | 1.5.1.20 | - | -

Genes: LCGL_RS12935, LCGL_RS13685, LCGL_RS10465, LCGL_RS14100, LCGL_RS14995